CoA synthesis in Helicobacter pylori NQ1671
Subsystem of AGORA2 Helicobacter pylori NQ1671, a genome-scale metabolic model of Helicobacter pylori NQ1671, version 2.01. It holds 11 reactions and 10 genes.
Reactions are grouped by the subsystem they have in other AGORA2 strains.

1. acyl-carrier protein synthase, EC 2.7.8.7
   apoprotein + CoA → acyl carrier protein + H+ + adenosine 3,5-bismonophosphate(4-)  (cytoplasm)
   Genes: HPNQ1671_RS01630

2. 3-methyl-2-oxobutanoate hydroxymethyltransferase, EC 2.1.2.11
   3-methyl-2-oxobutanoate + H2O + 5,10-Methylenetetrahydrofolate → 2-Dehydropantoate + 5,6,7,8-Tetrahydrofolate  (cytoplasm)
   Genes: 981220.3.560.peg

3. 2 dehydropantoate 2 reductase, EC 1.1.1.169
   2-Dehydropantoate + H+ + NADPH ⇌ NADP+ + (R)-Pantoate  (cytoplasm)
   Genes: HPNQ1671_RS02635 or WP_001207797.1

4. pantothenate synthase, EC 6.3.2.1
   beta-alanine + ATP + (R)-Pantoate → AMP + H+ + (R)-Pantothenate + Diphosphate  (cytoplasm)
   Genes: 981220.3.1264.peg

5. Pantothenate Kinase, EC 2.7.1.33
   ATP + (R)-Pantothenate → D-4-Phosphopantothenate + ADP + H+  (cytoplasm)
   Genes: 981220.3.383_9.peg

6. Phosphopantothenate-Cysteine Ligase, EC 6.3.2.-, 6.3.2.5
   D-4-Phosphopantothenate + ATP + L-cysteine → N-((R)-4-Phosphopantothenoyl)-L-cysteine + AMP + H+ + Diphosphate  (cytoplasm)
   Genes: HPNQ1671_RS01805

7. Phosphopantothenoylcysteine Decarboxylase, EC 4.1.1.36
   N-((R)-4-Phosphopantothenoyl)-L-cysteine + H+ → CO2 + Pantetheine 4-phosphate  (cytoplasm)
   Genes: 981220.3.343.peg

8. Phosphopantetheine Adenylyltransferase (Ec 2.7.7.3)
   ATP + H+ + Pantetheine 4-phosphate → Dephospho-CoA + Diphosphate  (cytoplasm)
   Genes: 981220.3.168_15.peg

9. Dephospho Coenzyme A Kinase, EC 2.7.1.24
   ATP + Dephospho-CoA → ADP + CoA + H+  (cytoplasm)
   Genes: 981220.3.334_12.peg

10. ATP:Pantothenate 4-Phosphotransferase, EC 2.7.1.33
   ATP + pantetheine ⇌ ADP + H+ + Pantetheine 4-phosphate  (cytoplasm)
   Genes: 981220.3.383_9.peg

11. (R)-4-Phosphopantothenate:L-Cysteine Ligase Ec:6.3.2.5
   D-4-Phosphopantothenate + CTP + L-cysteine → N-((R)-4-Phosphopantothenoyl)-L-cysteine + CMP + H+ + Diphosphate  (cytoplasm)
   Genes: 981220.3.343.peg

Genes: HPNQ1671_RS01630, 981220.3.334_12.peg, HPNQ1671_RS02635, WP_001207797.1, 981220.3.560.peg, 981220.3.1264.peg, 981220.3.383_9.peg, 981220.3.343.peg, HPNQ1671_RS01805, 981220.3.168_15.peg